One subsystem of Lactobacillus vaginalis DSM 5837 = ATCC 49540 (Tjmoutinho/Lactobacillus), a genome-scale metabolic model of Limosilactobacillus vaginalis DSM 5837 = ATCC 49540: 3 reactions and 6 genes.
The model file names no subsystems; reactions are grouped by the subsystem or pathway that their identifiers have in BiGG, VMH, KEGG or MetaCyc, so a group may be only a fragment of its pathway.

- NAD + 4-Hydroxy-5-phenyltetrahydro-1,3-oxazin-2-one <-> NADH + H+ + 5-Phenyl-1,3-oxazinane-2,4-dione in the cytosol. 4-hydroxy-5-phenyltetrahydro-1,3-oxazin-2-one:NAD+ oxidoreductase (EC 1.1.1.1), encoded by 1423814_._6_._peg_._1105 or 1423814_._6_._peg_._243 or 1423814_._6_._peg_._540 or 1423814_._6_._peg_._686 or 1423814_._6_._peg_._751 or 1423814_._6_._peg_._881.
- NADH + H+ + Aldophosphamide <-> NAD + Alcophosphamide in the cytosol. alcophosphamide:NAD+ oxidoreductase (EC 1.1.1.1), encoded by 1423814_._6_._peg_._1105 or 1423814_._6_._peg_._243 or 1423814_._6_._peg_._540 or 1423814_._6_._peg_._686 or 1423814_._6_._peg_._751 or 1423814_._6_._peg_._881.
- NAD + 2-Phenyl-1,3-propanediol monocarbamate <-> NADH + H+ + 3-Carbamoyl-2-phenylpropionaldehyde in the cytosol. 2-phenyl-1,3-propanediol monocarbamate:NAD+ oxidoreductase (EC 1.1.1.1), encoded by 1423814_._6_._peg_._1105 or 1423814_._6_._peg_._243 or 1423814_._6_._peg_._540 or 1423814_._6_._peg_._686 or 1423814_._6_._peg_._751 or 1423814_._6_._peg_._881.

Subsystem: Drug metabolism - cytochrome P450